# Lipopolysaccharide biosynthesis - Brevundimonas sp. 'scallop'
KEGG pathway bres00540
Organism: Brevundimonas sp. 'scallop' (Prokaryotes > Bacteria > Alphaproteobacteria > Brevundimonas)
The steps and any description are KEGG's general ones. This genome's genes are matched to them by orthology.
Class: Metabolism > Glycan biosynthesis and metabolism

Lipopolysaccharide (LPS) is the major component of the outer membrane of Gram-negative bacteria consisting of three domains: a hydrophobic anchor called lipid A, a non-repeating core oligosaccharide (OS) and a repetitive glycan polymer called O-antigen or O-polysaccharide (O-PS). The enzymes for the biosynthesis of lipid A are well conserved among Gram-negative bacterial species. The core OS connecting lipid A with O-antigen is divided into inner and outer parts. Five core types, K-12 and R1-R4, are identified in Escherichia coli, with the common inner part composed of Kdo (ketodeoxyoctulosonic acid) and Hep (heptose) residues and the outer part made of various sugar residues. O-antigen is the most variable part used for serotyping of pathogenic Escherichia coli, where about 170 types are known. All three domains are involved in toxicity, pathogenicity, antimicrobial resistance and other activities.

KDO2-lipid A biosynthesis, Raetz pathway, LpxL-LpxM type (module M00060, partly present)
(1) UDP-N-acetyl-alpha-D-glucosamine => UDP-3-O-(3-hydroxytetradecanoyl)-N-acetylglucosamine. (3R)-3-Hydroxytetradecanoyl-[acyl-carrier protein] + UDP-N-acetyl-alpha-D-glucosamine <=> Acyl-carrier protein + UDP-3-O-(3-hydroxytetradecanoyl)-N-acetylglucosamine (R04567, EC 2.3.1.129). Catalysed by UDP-N-acetylglucosamine acyltransferase: lpxA (E4341_08695).
(2) UDP-3-O-(3-hydroxytetradecanoyl)-N-acetylglucosamine => UDP-3-O-(3-hydroxytetradecanoyl)-D-glucosamine. UDP-3-O-(3-hydroxytetradecanoyl)-N-acetylglucosamine + H2O <=> UDP-3-O-(3-hydroxytetradecanoyl)-D-glucosamine + Acetate (R04587, EC 3.5.1.108). Catalysed by UDP-3-O-[3-hydroxymyristoyl] N-acetylglucosamine deacetylase: E4341_05150.
(3) UDP-3-O-(3-hydroxytetradecanoyl)-D-glucosamine => UDP-2,3-bis(3-hydroxytetradecanoyl)glucosamine. UDP-3-O-(3-hydroxytetradecanoyl)-D-glucosamine + (3R)-3-Hydroxytetradecanoyl-[acyl-carrier protein] <=> UDP-2,3-bis(3-hydroxytetradecanoyl)glucosamine + Acyl-carrier protein (R04550, EC 2.3.1.191). Catalysed by UDP-3-O-[3-hydroxymyristoyl] glucosamine N-acyltransferase: lpxD (E4341_08685).
(4) UDP-2,3-bis(3-hydroxytetradecanoyl)glucosamine => Lipid X. UDP-2,3-bis(3-hydroxytetradecanoyl)glucosamine + H2O <=> UMP + Lipid X (R04549, EC 3.6.1.54). Catalysed by UDP-2,3-diacylglucosamine hydrolase: E4341_08700.
(5) UDP-2,3-bis(3-hydroxytetradecanoyl)glucosamine + Lipid X => Lipid A disaccharide. UDP-2,3-bis(3-hydroxytetradecanoyl)glucosamine + Lipid X <=> UDP + Lipid A disaccharide (R04606, EC 2.4.1.182). Catalysed by lipid-A-disaccharide synthase: lpxB (E4341_08705).
(6) Lipid A disaccharide => 2,3,2'3'-Tetrakis(3-hydroxytetradecanoyl)-D-glucosaminyl-1,6-beta-D-glucosamine 1,4'-bisphosphate. ATP + Lipid A disaccharide <=> ADP + 2,3,2'3'-Tetrakis(3-hydroxytetradecanoyl)-D-glucosaminyl-1,6-beta-D-glucosamine 1,4'-bisphosphate (R04657, EC 2.7.1.130). Catalysed by tetraacyldisaccharide 4'-kinase: lpxK (E4341_05765).
(7) 2,3,2'3'-Tetrakis(3-hydroxytetradecanoyl)-D-glucosaminyl-1,6-beta-D-glucosamine 1,4'-bisphosphate => 3-Deoxy-D-manno-octulosonyl-lipid IV(A). 2,3,2'3'-Tetrakis(3-hydroxytetradecanoyl)-D-glucosaminyl-1,6-beta-D-glucosamine 1,4'-bisphosphate + CMP-3-deoxy-D-manno-octulosonate <=> 3-Deoxy-D-manno-octulosonyl-lipid IV(A) + CMP (R04658, EC 2.4.99.12). Catalysed by 3-deoxy-D-manno-octulosonic-acid transferase: E4341_05770.
(8) 3-Deoxy-D-manno-octulosonyl-lipid IV(A) => KDO2-lipid IVA. 3-Deoxy-D-manno-octulosonyl-lipid IV(A) + CMP-3-deoxy-D-manno-octulosonate <=> KDO2-lipid IVA + CMP (R05074, EC 2.4.99.13). Catalysed by 3-deoxy-D-manno-octulosonic-acid transferase: E4341_05770.
(9) KDO2-lipid IVA => Lauroyl-KDO2-lipid IV(A). Dodecanoyl-[acyl-carrier protein] + KDO2-lipid IVA <=> Lauroyl-KDO2-lipid IV(A) + Acyl-carrier protein (R05146, EC 2.3.1.241). Catalysed by Kdo2-lipid IVA lauroyltransferase/acyltransferase: E4341_12560.
(10) Lauroyl-KDO2-lipid IV(A) => KDO2-lipid A. Reaction R05075. No gene is listed for this step.

Further reactions
* D-Arabinose 5-phosphate => 3-Deoxy-D-manno-octulosonate 8-phosphate. 3-Deoxy-D-manno-octulosonate 8-phosphate + Orthophosphate <=> Phosphoenolpyruvate + D-Arabinose 5-phosphate + H2O (R03254, EC 2.5.1.55). Catalysed by 2-dehydro-3-deoxyphosphooctonate aldolase (KDO 8-P synthase): E4341_09160.
* 3-Deoxy-D-manno-octulosonate => CMP-3-deoxy-D-manno-octulosonate. CTP + 3-Deoxy-D-manno-octulosonate <=> Diphosphate + CMP-3-deoxy-D-manno-octulosonate (R03351, EC 2.7.7.38). Catalysed by 3-deoxy-manno-octulosonate cytidylyltransferase (CMP-KDO synthetase): E4341_00245.
* D-glycero-beta-D-manno-Heptose 7-phosphate => D-glycero-beta-D-manno-Heptose 1,7-bisphosphate. ATP + D-glycero-beta-D-manno-Heptose 7-phosphate <=> ADP + D-glycero-beta-D-manno-Heptose 1,7-bisphosphate (R05646, EC 2.7.1.167). Catalysed by D-beta-D-heptose 7-phosphate kinase / D-beta-D-heptose 1-phosphate adenosyltransferase: rfaE2 (E4341_09155).
* D-glycero-beta-D-manno-Heptose 1,7-bisphosphate => D-glycero-beta-D-manno-Heptose 1-phosphate. D-glycero-beta-D-manno-Heptose 1,7-bisphosphate + H2O <=> D-glycero-beta-D-manno-Heptose 1-phosphate + Orthophosphate (R05647, EC 3.1.3.82). Catalysed by D-glycero-D-manno-heptose 1,7-bisphosphate phosphatase: E4341_01590.
* D-glycero-beta-D-manno-Heptose 1-phosphate => ADP-D-glycero-beta-D-manno-heptose. ATP + D-glycero-beta-D-manno-Heptose 1-phosphate <=> Diphosphate + ADP-D-glycero-beta-D-manno-heptose (R05644, EC 2.7.7.70). Catalysed by D-beta-D-heptose 7-phosphate kinase / D-beta-D-heptose 1-phosphate adenosyltransferase: rfaE2.
* ADP-D-glycero-beta-D-manno-heptose <=> ADP-L-glycero-beta-D-manno-heptose (R05176, EC 5.1.3.20). Catalysed by ADP-L-glycero-D-manno-heptose 6-epimerase: rfaD (E4341_09150).
* D-glycero-alpha-D-manno-Heptose 1,7-bisphosphate => D-glycero-alpha-D-manno-Heptose 1-phosphate. D-glycero-alpha-D-manno-Heptose 1,7-bisphosphate + H2O <=> D-glycero-alpha-D-manno-Heptose 1-phosphate + Orthophosphate (R09771, EC 3.1.3.83). Catalysed by D-glycero-D-manno-heptose 1,7-bisphosphate phosphatase: E4341_01590.
* Octadecanoyl-[acyl-carrier protein] + H. pylori KDO2-lipid IVA <=> Stearoyl-KDO2-lipid IVA + Acyl-carrier protein (R12193, EC 2.3.1.-). Catalysed by Kdo2-lipid IVA lauroyltransferase/acyltransferase: E4341_12560.
* D-Arabinose 5-phosphate <=> D-Ribulose 5-phosphate (R01530, EC 5.3.1.13). Catalysed by arabinose-5-phosphate isomerase: E4341_03110.
* 3-Deoxy-D-manno-octulosonyl-lipid IV(A) + CMP-3-deoxy-D-manno-octulosonate <=> Di[3-deoxy-D-manno-octulosonyl]-lipid IV(A) + CMP (R06285, EC 2.4.99.13). Catalysed by 3-deoxy-D-manno-octulosonic-acid transferase: E4341_05770.
